Glycine, serine and threonine metabolism in Alkalihalobacillus alcalophilus ATCC 27647 = CGMCC 1.3604
Subsystem of 1218173.9 (emmamglass/ProbioticsAndWomensHealth), a genome-scale metabolic model of Alkalihalobacillus alcalophilus ATCC 27647 = CGMCC 1.3604. It holds 34 reactions and 49 genes.
The model file names no subsystems; reactions are grouped by the subsystem or pathway that their identifiers have in BiGG, VMH, KEGG or MetaCyc, so a group may be only a fragment of its pathway.
The model names genes by KEGG entries, such as csci:HDCHBGLK_02457. These are probably homologs, not this organism's own genes.

reaction | equation | compartment | EC | gene rule | PMID
D-Serine Ammonia-Lyase | D-Serine => NH3 + Pyruvate | cytosol | 4.3.1.18 | csci:HDCHBGLK_02457 | -
Serine--Pyruvate Aminotransferase | Pyruvate + L-Serine <=> L-Alanine + Hydroxypyruvate | cytosol | 2.6.1.51 | tfr:BR63_07000 | -
D-Glycerate Dehydrogenase | Glycerate + NAD <=> Hydroxypyruvate + NADH + H+ | cytosol | 1.1.1.26, 1.1.1.29, 1.1.1.81 | thb:N186_09635 or bkw:BkAM31D_03535 or kro:BVG79_p1000110 | -
Serine--Glyoxylate Aminotransferase | Glyoxalate + L-Serine <=> Glycine + Hydroxypyruvate | cytosol | 2.6.1.45 | tfr:BR63_07000 | -
Rxn0-5234.M.Chlamyexp.L-Allo-Threonine | L-Allothreonine <=> Glycine + Acetaldehyde | cytosol | 4.1.2.48, 4.1.2.49, 4.1.2.5 | hhd:HBHAL_5113 | -
Threonine Aldolase | L-Threonine <=> Glycine + Acetaldehyde | cytosol | 4.1.2.5 | hhd:HBHAL_5113 | -
Acetyl-Coa:Glycine C-Acetyltransferase | Acetyl-CoA + Glycine <=> CoA + L-2-Amino-acetoacetate | cytosol | 2.3.1.29 | gst:HW35_00915 | -
L-Threonine:NAD+ oxidoreductase | L-Threonine + NAD <=> L-2-Amino-acetoacetate + NADH + H+ | cytosol | 1.1.1.103 | spib:G8759_17270 | -
Glycine Transaminase | L-Glutamate + Glyoxalate <=> 2-Oxoglutarate + Glycine | cytosol | 2.6.1.4, 2.6.1.44 | tfr:BR63_07000 | -
3Php Transaminase | phosphoserine + 2-Oxoglutarate <=> 3-Phosphonooxypyruvate + L-Glutamate | cytosol | 2.6.1.52 | bpf:BpOF4_11490 | -
L-2,4-diaminobutyrate:2-oxoglutarate 4-aminotransferase | L-Glutamate + L-Aspartate4-semialdehyde <=> 2-Oxoglutarate + L-2,4-Diaminobutyrate | cytosol | 2.6.1.-, 2.6.1.76 | bkw:BkAM31D_03550 | -
L-2,4-diaminobutyrate acetyltransferase | L-2,4-Diaminobutyrate + Acetyl-CoA => N-gamma-Acetyldiaminobutyrate + CoA + H+ | cytosol | 2.3.1.178 | vim:GWK91_12295 or nmr:Nmar_1346 | -
Ectoine hydro-lyase | N-gamma-Acetyldiaminobutyrate <=> Ectoine + H2O | cytosol | 4.2.1.108 | bha:BH0918 | -
R09800 | H2O + Ectoine <=> (2S)-2-acetamido-4-aminobutanoate | cytosol | 3.5.4.44 | gho:AL542_02290 or gtn:GTNG_2272 | -
Phosphoglycerate Dehydrogenase | NAD + 3-Phosphoglycerate <=> NADH + H+ + 3-Phosphonooxypyruvate | cytosol | 1.1.1.95 | bpf:BpOF4_15180 | -
5,10-Methylenetetrahydrofolate:glycine hydroxymethyltransferase | L-Serine + Tetrahydrofolate <=> H2O + Glycine + 5-10-Methylenetetrahydrofolate | cytosol | 2.1.2.1 | bkw:BkAM31D_24435 or rgl:CS053_14505 | -
Glycine-Cleavage Complex (Lipoylprotein), Mitochondrial | Lipoylprotein + Glycine + H+ <=> S-Aminomethyldihydrolipoylprotein + CO2 | cytosol | 1.4.4.2 | bkw:BkAM31D_17020 or bkw:BkAM31D_17025 | -
S-Aminomethyldihydrolipoylprotein:(6S)-Tetrahydrofolate Aminomethyltransferase (Ammonia-Forming) | Tetrahydrofolate + S-Aminomethyldihydrolipoylprotein <=> Dihydrolipolprotein + NH3 + 5-10-Methylenetetrahydrofolate | cytosol | 2.1.2.10 | bhk:B4U37_14630 | -
dihydrolipoylprotein:NAD+ oxidoreductase | NAD + Dihydrolipolprotein <=> NADH + H+ + Lipoylprotein | cytosol | 1.8.1.4 | bpf:BpOF4_01065 or grc:GI584_10235 or bpf:BpOF4_01425 | -
Homoserine Dehydrogenase | L-Homoserine + NAD <=> L-Aspartate4-semialdehyde + NADH + H+ | cytosol | 1.1.1.3 | bon:A361_15525 or bkw:BkAM31D_04790 or bpf:BpOF4_04890 | -
Homoserine Dehydrogenase | NADP + L-Homoserine <=> NADPH + H+ + L-Aspartate4-semialdehyde | cytosol | 1.1.1.3 | bon:A361_15525 or bkw:BkAM31D_04790 or bpf:BpOF4_04890 | -
Aspartate-Semialdehyde Dehydrogenase | NADPH + H+ + 4-Phospho-L-aspartate <=> NADP + Phosphate + L-Aspartate4-semialdehyde | cytosol | 1.2.1.11 | kci:CKCE_0405 or bkw:BkAM31D_14500 | -
ATP:L-homoserine O-phosphotransferase | ATP + L-Homoserine => O-Phospho-L-homoserine + ADP + H+ | cytosol | 2.7.1.39 | meku:HUW50_14825 or bkw:BkAM31D_19900 or bbe:BBR47_31860 or this:HZT40_22850 | -
O-Phospho-L-homoserine phospho-lyase (adding water) | H2O + O-Phospho-L-homoserine => Phosphate + L-Threonine | cytosol | 4.2.3.1, 4.2.99.2 | tsl:A3L11_05310 or bha:BH3421 | -
L-serine dehydratase | L-Threonine => NH3 + 2-Oxobutyrate | cytosol | 4.3.1.19 | bpf:BpOF4_15730 | -
Creatine amidinohydrolase | Creatine + H2O => Urea + Sarcosine | cytosol | 3.5.3.3 | mamo:A6B35_32655 or rsk:RSKD131_0051 | -
SARCOX-RXN | H2O + O2 + Sarcosine => H2O2 + Glycine + Formaldehyde | cytosol | 1.5.3.1 | bvo:Pan97_13280 | -
Aspartate Kinase | ATP + L-Aspartate <=> 4-Phospho-L-aspartate + ADP | cytosol | 2.7.2.4 | bkw:BkAM31D_18400 or bpf:BpOF4_14440 or bpf:BpOF4_19665 | -
Tryptophan Synthase | L-Serine + Indoleglycerol phosphate <=> H2O + L-Tryptophan + Glyceraldehyde3-phosphate | cytosol | 4.2.1.20 | bkw:BkAM31D_11035 or bpf:BpOF4_15480 | -
Aminoacetone:Oxygen Oxidoreductase(Deaminating) | Aminoacetone + H2O + O2 => NH3 + H2O2 + 2-Oxopropanal | cytosol | 1.4.3.21, 1.4.3.4 | sob:CSE16_07135 | -
L-Serine Ammonia-Lyase | L-Serine => NH3 + Pyruvate | cytosol | 4.2.1.13, 4.3.1.17, 4.3.1.19 | bpf:BpOF4_00380 or bkw:BkAM31D_14970 or bpf:BpOF4_15730 | -
Cdp-Diacylglycerol:L-Serine 3-Phosphatidyltransferase | L-Serine + CDP-diacylglycerol <=> CMP + H+ + ps_BS | cytosol | 2.7.8.8 | bpf:BpOF4_13170 | -
Betaine-Aldehyde Dehydrogenase | Betaine aldehyde + H2O + NAD <=> BET + NADH + 2 H+ | cytosol | 1.2.1.8 | gka:GK2000 | -
P-Cumic Alcohol:Nadp+ Oxidoreductase | H2O + NADP + Betaine aldehyde <=> NADPH + 2 H+ + BET | cytosol | 1.2.1.8 | gka:GK2000 | -

Genes: spib:G8759_17270, csci:HDCHBGLK_02457, thb:N186_09635, bkw:BkAM31D_03535, kro:BVG79_p1000110, bon:A361_15525, bkw:BkAM31D_04790, bpf:BpOF4_04890, meku:HUW50_14825, bkw:BkAM31D_19900, bbe:BBR47_31860, this:HZT40_22850, tsl:A3L11_05310, bha:BH3421, mamo:A6B35_32655, rsk:RSKD131_0051, bkw:BkAM31D_18400, bpf:BpOF4_14440, bpf:BpOF4_19665, hhd:HBHAL_5113, gst:HW35_00915, tfr:BR63_07000, bkw:BkAM31D_11035, bpf:BpOF4_15480, bkw:BkAM31D_24435, rgl:CS053_14505, bkw:BkAM31D_17020, bkw:BkAM31D_17025, kci:CKCE_0405, bkw:BkAM31D_14500, sob:CSE16_07135, bpf:BpOF4_00380, bkw:BkAM31D_14970, bpf:BpOF4_15730, vim:GWK91_12295, nmr:Nmar_1346, bha:BH0918, bhk:B4U37_14630, bpf:BpOF4_11490, bpf:BpOF4_13170, bpf:BpOF4_15180, bpf:BpOF4_01065, grc:GI584_10235, bpf:BpOF4_01425, bvo:Pan97_13280, gho:AL542_02290, gtn:GTNG_2272, bkw:BkAM31D_03550, gka:GK2000